CA1 (SystemsBioinformatics/pub-data): Folate Metabolism
Organism: Pseudomonas putida KT2440
10 reactions and 19 genes.
The model file names no subsystems; reactions are grouped by the subsystem or pathway that their identifiers have in BiGG, VMH, KEGG or MetaCyc, so a group may be only a fragment of its pathway.

1. Glycolaldehyde dehydrogenase, EC 1.2.1.21
   H2O + Nicotinamide adenine dinucleotide + Glycolaldehyde -> 2 H+ + Nicotinamide adenine dinucleotide - reduced + Glycolate  (cytosol)
   Genes: PP_3646
   Note: RHEA: 20001;20002;20003;20004
BioCyc: META:GLYCOLALD-DEHYDROG-RXN
MetaNetX (MNX) Equation: MNXR2565
KEGG Reaction: R01333

2. 2-amino-4-hydroxy-6-hydroxymethyldihydropteridine diphosphokinase
   ATP + 2 Amino 4 hydroxy 6 hydroxymethyl 7 8 dihydropteridine -> H+ + AMP + 2 Amino 4 hydroxy 6 hydroxymethyl 7 8 dihydropteridine diphosphate C7H8N5O8P2  (cytosol)
   Genes: PP_0393 or PP_4698
   Note: MetaNetX (MNX) Equation: MNXR83125

3. Dihydropteroate synthase, EC 2.5.1.15
   4-Aminobenzoate + 2 Amino 4 hydroxy 6 hydroxymethyl 7 8 dihydropteridine diphosphate C7H8N5O8P2 -> Diphosphate + Dihydropteroate  (cytosol)
   Genes: PP_0393 or PP_4717
   Note: MetaNetX (MNX) Equation: MNXR82870

4. Aminomethyltransferase, EC 2.1.2.10
   H+ + 5-Formyltetrahydrofolate -> H2O + 5,10-Methenyltetrahydrofolate  (cytosol)
   Genes: PP_5203
   Note: RHEA: 34767;34768;34769;34770
MetaNetX (MNX) Equation: MNXR2272
KEGG Reaction: R02300

5. Methenyltetrahydrofolate cyclohydrolase, EC 3.5.4.9
   H2O + 5,10-Methenyltetrahydrofolate <-> 10-Formyltetrahydrofolate + H+  (cytosol)
   Genes: PP_1945 or PP_2265
   Note: RHEA: 23700;23701;23702;23703
MetaNetX (MNX) Equation: MNXR3641
KEGG Reaction: R01655

6. Formyltetrahydrofolate deformylase, EC 3.5.1.10
   10-Formyltetrahydrofolate + H2O -> H+ + Formate + 5,6,7,8-Tetrahydrofolate  (cytosol)
   Genes: PP_0327 or PP_1367 or PP_1943
   Note: RHEA: 19833;19834;19835;19836
KEGG Reaction: R00944
UniPathway Reaction: UCR00944;UER00170
MetaNetX (MNX) Equation: MNXR2317

7. Glycine Cleavage System, EC 2.1.2.10
   Nicotinamide adenine dinucleotide + Glycine + 5,6,7,8-Tetrahydrofolate -> Ammonium + Nicotinamide adenine dinucleotide - reduced + CO2 + 5,10-Methylenetetrahydrofolate  (cytosol)
   Genes: (PP_0986 and PP_0988 and PP_0989 and PP_4187) or (PP_4187 and PP_5192 and PP_5193 and PP_5194)
   Note: MetaNetX (MNX) Equation: MNXR83036

8. Methylenetetrahydrofolate dehydrogenase (NADP), EC 1.5.1.5
   Nicotinamide adenine dinucleotide phosphate + 5,10-Methylenetetrahydrofolate <-> Nicotinamide adenine dinucleotide phosphate - reduced + 5,10-Methenyltetrahydrofolate  (cytosol)
   Genes: PP_1945 or PP_2265
   Note: RHEA: 22812;22813;22814;22815
MetaNetX (MNX) Equation: MNXR3642
KEGG Reaction: R01220

9. Tetrahydrofolate aminomethyltransferase, EC 2.1.2.10
   H2O + 5,10-Methenyltetrahydrofolate -> H+ + 5-Formyltetrahydrofolate  (cytosol)
   Note: RHEA: 34767;34768;34769;34770
MetaNetX (MNX) Equation: MNXR2272
KEGG Reaction: R02300

10. 5 10 methylenetetrahydrofolatereductase  NADPH, EC 1.5.1.20
   2 H+ + Nicotinamide adenine dinucleotide phosphate - reduced + 5,10-Methylenetetrahydrofolate -> Nicotinamide adenine dinucleotide phosphate + 5-Methyltetrahydrofolate  (cytosol)
   Genes: PP_2776 or PP_4977
   Note: RHEA: 19817;19818;19819;19820
MetaNetX (MNX) Equation: MNXR3645
KEGG Reaction: R01224